One subsystem of Paracoccus_MinimalMedia_sMMO (Riemer1818/cattlelyst_models_2021), a genome-scale metabolic model of Paracoccus denitrificans: 6 reactions and 5 genes.
The model file names no subsystems; reactions are grouped by the subsystem or pathway that their identifiers have in BiGG, VMH, KEGG or MetaCyc, so a group may be only a fragment of its pathway.

1. D-Fructose-1,6-bisphosphate 1-phosphohydrolase, EC 3.1.3.11
   H2O + D-fructose-1,6-bisphosphate → Phosphate + D-fructose-6-phosphate  (cytosol_0)
   Genes: fig|266.10.peg.1470 or fig|266.10.peg.4051

2. D fructose 1 6 bisphosphate D glyceraldehyde 3 phosphate lyase glycerone phosphate forming, EC 4.1.2.13
   D-fructose-1,6-bisphosphate ⇌ Glycerone-phosphate + Glyceraldehyde3-phosphate  (cytosol_0)
   Genes: fig|266.10.peg.4054 or fig|266.10.peg.1427

3. Methane,NADH:oxygen oxidoreductase (hydroxylating) (sMMO), EC 1.14.13.25
   Methane + NADH + O2 + H+ → H2O + NAD + Methanol  (cytosol_0)

4. S-(hydroxymethyl)glutathione dehydrogenase, EC 1.-.-.-, 1.1.1.284
   NAD + S-(Hydroxymethyl)glutathione ⇌ NADH + H+ + S-Formylglutathione  (cytosol_0)
   Genes: fig|266.10.peg.2612

5. S-Formylglutathione hydrolase, EC 3.1.2.12
   H2O + S-Formylglutathione → GSH + Formate + H+  (cytosol_0)

6. S-(hydroxymethyl)glutathione synthase, EC 4.4.1.22
   GSH + Formaldehyde ⇌ S-(Hydroxymethyl)glutathione  (cytosol_0)

Subsystem: Methane metabolism